De Novo Triacylglycerol Biosynthesis TG(10:0/12:0/22:0) (SMP0139486)

Organism: Mus musculus
Category: Metabolite Pathway / Metabolic

Reactions among these elements
1. Dihydroxyacetone phosphate + NADH => Glycerol 3-phosphate + NAD; catalysed by Glycerol-3-phosphate dehydrogenase [NAD(+)], cytoplasmic (Gpd1)
2. Decanoyl-CoA + Glycerol 3-phosphate => Coenzyme A + LysoPA(10:0/0:0); catalysed by Glycerol-3-phosphate acyltransferase (Gpam), glycerol-3-phosphate acyltransferase
3. LysoPA(10:0/0:0) + Lauroyl-CoA => Coenzyme A + PA(10:0/12:0); catalysed by 1-Acyl-sn-glycerol-3-phosphate acyltransferase (Agpat2)
4. PA(10:0/12:0) + Water => DG(10:0/12:0/0:0) + Phosphate; catalysed by Phosphatidate phosphatase (Lpin1)
5. DG(10:0/12:0/0:0) + Docosanoyl-CoA => TG(10:0/12:0/22:0) + Coenzyme A; catalysed by Diacylglycerol O-acyltransferase

Proteins
Glycerol-3-phosphate dehydrogenase [NAD(+)], cytoplasmic (Gpd1, P13707); Glycerol-3-phosphate dehydrogenase [NAD(+)], cytoplasmic (Gpd1, Q5DTS5); Glycerol-3-phosphate acyltransferase; 1-acyl-sn-glycerol-3-phosphate acyltransferase

Genes in the diagram
Gpam, Agpat1, Lpin1, Dgat1

Metabolites
Coenzyme A; Decanoyl-CoA; DG(10:0/12:0/0:0); Dihydroxyacetone phosphate; Docosanoyl-CoA; Glycerol 3-phosphate; Hydrogen Ion; Lauroyl-CoA; LysoPA(10:0/0:0); NAD; NADH; PA(10:0/12:0); Phosphate; TG(10:0/12:0/22:0); Water

Description
A triglyceride (TG, triacylglycerol, TAG, or triacylglyceride) is an ester derived from glycerol and three fatty acids. Triglycerides are the main constituents of body fat in humans and other animals, as well as vegetable fat. They are also present in the blood to enable the bidirectional transference of adipose fat and blood glucose from the liver, and are a major component of human skin oils. (Wikipedia) De novo biosynthesis of triglycerides is also known as the phosphatidic acid pathway, and it is mainly associated with the liver and adipose tissue. All membrane-localized enzymes are coloured dark green in the image. First, dihydroxyacetone phosphate (or glycerone phosphate) from glycolysis is used by the cytosolic enzyme glycerol-3-phosphate dehydrogenase [NAD(+)] to synthesize sn-glycerol 3-phosphate. Second, the mitochondrial outer membrane enzyme glycerol-3-phosphate acyltransferase esterifies an acyl-group to the sn-1 position of sn-glycerol 3-phosphate to form 1-acyl-sn-glycerol 3-phosphate (lysophosphatidic acid or LPA). The next three steps are localized to the endoplasmic reticulum membrane. The enzyme 1-acyl-sn-glycerol-3-phosphate acyltransferase converts LPA into phosphatidic acid (1,2-diacyl-sn-glycerol 3-phosphate) by esterifying an acyl-group to the sn-2 position of the glycerol backbone. Next, magnesium-dependent phosphatidate phosphatase catalyzes the conversion of phosphatidic acid into diacylglycerol. Last, the enzyme diacylglycerol O-acyltransferase synthesizes triacylglycerol from diacylglycerol and a fatty acyl-CoA.

References
PMID 3027100, PMID 3755721, PMID 3015943, PMID 1721057, PMID 16682971, PMID 16141072, PMID 9299423, PMID 14656967, PMID 15367102, PMID 11792863, PMID 11138012, PMID 9789033